One subsystem of AGORA2 Romboutsia nov ERR1022375, a genome-scale metabolic model of Romboutsia nov ERR1022375, version 2.01: 77 reactions and 5 genes.

reaction | equation | compartment | EC | gene rule | PMID
3-oxoacyl-[acyl-carrier-protein] synthase (n-C10:0) | H+ + Malonyl-[acyl-carrier protein] + Octanoyl-ACP (n-C8:0ACP) -> 3-Oxodecanoyl-[acyl-carrier protein] + acyl carrier protein + CO2 | cytosol | 2.3.1.41 | ERR1022375.contigs.RAST.CDS.1445 and ERR1022375.contigs.RAST.CDS.1450 | -
3-oxoacyl-[acyl-carrier-protein] reductase (n-C10:0) | 3-Oxodecanoyl-[acyl-carrier protein] + H+ + NADPH <-> (R)-3-Hydroxydecanoyl-[acyl-carrier protein] + NADP+ | cytosol | 1.1.1.100 | ERR1022375.contigs.RAST.CDS.1393 or ERR1022375.contigs.RAST.CDS.1446 or ERR1022375.contigs.RAST.CDS.1988 | -
10-methyl-undecanoyl-ACPmalonyl-[acyl-carrier-protein] C-acyltransferase (decarboxylating) | 10-methyl-undecanoyl-ACP + H+ + Malonyl-[acyl-carrier protein] -> 12-methyl-3-oxo-tridecanoyl-ACP + acyl carrier protein + CO2 | cytosol | 2.3.1.41 | ERR1022375.contigs.RAST.CDS.1450 and ERR1022375.contigs.RAST.CDS.1445 | -
12-methyl-3-oxo-tridecanoyl-ACPNADP+ oxidoreductase | 12-methyl-3-oxo-tridecanoyl-ACP + H+ + NADPH <-> 12-methyl-3-hydroxy-tridecanoyl-ACP + NADP+ | cytosol | 1.1.1.100 | ERR1022375.contigs.RAST.CDS.1393 or ERR1022375.contigs.RAST.CDS.1446 or ERR1022375.contigs.RAST.CDS.1988 | -
3-oxoacyl-[acyl-carrier-protein] synthase (n-C12:0) | Decanoyl-ACP (n-C10:0ACP) + H+ + Malonyl-[acyl-carrier protein] -> 3-Oxododecanoyl-[acyl-carrier protein] + acyl carrier protein + CO2 | cytosol | 2.3.1.41 | ERR1022375.contigs.RAST.CDS.1445 and ERR1022375.contigs.RAST.CDS.1450 | -
3-oxoacyl-[acyl-carrier-protein] reductase (n-C12:0) | 3-Oxododecanoyl-[acyl-carrier protein] + H+ + NADPH <-> (R)-3-Hydroxydodecanoyl-[acyl-carrier protein] + NADP+ | cytosol | 1.1.1.100 | ERR1022375.contigs.RAST.CDS.1393 or ERR1022375.contigs.RAST.CDS.1446 or ERR1022375.contigs.RAST.CDS.1988 | -
12-methyl-tridecanoyl-ACPmalonyl-[acyl-carrier-protein] C-acyltransferase (decarboxylating) | 12-methyl-tridecanoyl-ACP + H+ + Malonyl-[acyl-carrier protein] -> 14-methyl-3-oxo-pentadecanoyl-ACP + acyl carrier protein + CO2 | cytosol | 2.3.1.41 | ERR1022375.contigs.RAST.CDS.1445 and ERR1022375.contigs.RAST.CDS.1450 | -
14-methyl-3-oxo-pentadecanoyl-ACPNADP+ oxidoreductase | 14-methyl-3-oxo-pentadecanoyl-ACP + H+ + NADPH <-> 14-methyl-3-hydroxy-pentadecanoyl-ACP + NADP+ | cytosol | 1.1.1.100 | ERR1022375.contigs.RAST.CDS.1988 or ERR1022375.contigs.RAST.CDS.1446 or ERR1022375.contigs.RAST.CDS.1393 | -
3-oxoacyl-[acyl-carrier-protein] synthase (n-C14:0) | Dodecanoyl-ACP (n-C12:0ACP) + H+ + Malonyl-[acyl-carrier protein] -> 3-Oxotetradecanoyl-[acyl-carrier protein] + acyl carrier protein + CO2 | cytosol | 2.3.1.41 | ERR1022375.contigs.RAST.CDS.1450 and ERR1022375.contigs.RAST.CDS.1445 | -
3-oxoacyl-[acyl-carrier-protein] reductase (n-C14:0) | 3-Oxotetradecanoyl-[acyl-carrier protein] + H+ + NADPH <-> (R)-3-Hydroxytetradecanoyl-[acyl-carrier protein] + NADP+ | cytosol | 1.1.1.100 | ERR1022375.contigs.RAST.CDS.1988 or ERR1022375.contigs.RAST.CDS.1446 or ERR1022375.contigs.RAST.CDS.1393 | -
3-oxoacyl-[acyl-carrier-protein] synthase (n-C16:0) | H+ + Malonyl-[acyl-carrier protein] + Myristoyl-ACP (n-C14:0ACP) -> 3-Oxohexadecanoyl-[acyl-carrier protein] + acyl carrier protein + CO2 | cytosol | 2.3.1.41 | ERR1022375.contigs.RAST.CDS.1450 and ERR1022375.contigs.RAST.CDS.1445 | -
3-oxoacyl-[acyl-carrier-protein] reductase (n-C16:0) | 3-Oxohexadecanoyl-[acyl-carrier protein] + H+ + NADPH <-> R-3-hydroxypalmitoyl-[acyl-carrier protein] + NADP+ | cytosol | 1.1.1.100 | ERR1022375.contigs.RAST.CDS.1393 or ERR1022375.contigs.RAST.CDS.1446 or ERR1022375.contigs.RAST.CDS.1988 | -
3-oxoacyl-[acyl-carrier-protein] synthase (n-C18:0) | H+ + Malonyl-[acyl-carrier protein] + Palmitoyl-ACP (n-C16:0ACP) -> 3-Oxooctadecanoyl-[acyl-carrier protein] + acyl carrier protein + CO2 | cytosol | 2.3.1.41 | ERR1022375.contigs.RAST.CDS.1450 and ERR1022375.contigs.RAST.CDS.1445 | -
3-oxoacyl-[acyl-carrier-protein] reductase (n-C18:0) | 3-Oxooctadecanoyl-[acyl-carrier protein] + H+ + NADPH <-> (R)-3-Hydroxyoctadecanoyl-[acyl-carrier protein] + NADP+ | cytosol | 1.1.1.100 | ERR1022375.contigs.RAST.CDS.1988 or ERR1022375.contigs.RAST.CDS.1446 or ERR1022375.contigs.RAST.CDS.1393 | -
2-methylpropionyl-ACPmalonyl-[acyl-carrier-protein] C-acyltransferase (decarboxylating) | 2-methylpropionyl-ACP,isobutyryl-ACP + H+ + Malonyl-[acyl-carrier protein] -> 4-methyl-3-oxo-pentanoyl-ACP + acyl carrier protein + CO2 | cytosol | 2.3.1.41 | ERR1022375.contigs.RAST.CDS.1450 and ERR1022375.contigs.RAST.CDS.1445 | -
4-methyl-3-oxo-pentanoyl-ACPNADP+ oxidoreductase | 4-methyl-3-oxo-pentanoyl-ACP + H+ + NADPH <-> 4-methyl-3-hydroxy-pentanoyl-ACP + NADP+ | cytosol | 1.1.1.100 | ERR1022375.contigs.RAST.CDS.1988 or ERR1022375.contigs.RAST.CDS.1446 or ERR1022375.contigs.RAST.CDS.1393 | -
3-methylbutanoyl-ACPmalonyl-[acyl-carrier-protein] C-acyltransferase (decarboxylating) | 3-methylbutanoyl-ACP,isovaleryl-ACP + H+ + Malonyl-[acyl-carrier protein] -> 5-methyl-3-oxo-hexanoyl-ACP + acyl carrier protein + CO2 | cytosol | 2.3.1.41 | ERR1022375.contigs.RAST.CDS.1450 and ERR1022375.contigs.RAST.CDS.1445 | -
5-methyl-3-oxo-hexanoyl-ACPNADP+ oxidoreductase | 5-methyl-3-oxo-hexanoyl-ACP + H+ + NADPH <-> 5-methyl-3-hydroxy-hexanoyl-ACP + NADP+ | cytosol | 1.1.1.100 | ERR1022375.contigs.RAST.CDS.1988 or ERR1022375.contigs.RAST.CDS.1446 or ERR1022375.contigs.RAST.CDS.1393 | -
5-methyl-3-hydroxy-hexanoyl-ACP hydro-lyase | 5-methyl-3-hydroxy-hexanoyl-ACP -> 5-methyl-trans-hex-2-enoyl-ACP + H2O | cytosol | 4.2.1.59 | - | -
5mthex2eACP[c][e]:nad[c]P+ oxidoreductase (A-specific) | 5-methyl-trans-hex-2-enoyl-ACP + H+ + NADPH -> 5-methyl-hexanoyl-ACP + NADP+ | cytosol | 1.3.1.10 | - | -
5-methyl-hexanoyl-ACPmalonyl-[acyl-carrier-protein] C-acyltransferase (decarboxylating) | 5-methyl-hexanoyl-ACP + H+ + Malonyl-[acyl-carrier protein] -> 7-methyl-3-oxo-octanoyl-ACP + acyl carrier protein + CO2 | cytosol | 2.3.1.41 | ERR1022375.contigs.RAST.CDS.1450 and ERR1022375.contigs.RAST.CDS.1445 | -
7-methyl-3-oxo-octanoyl-ACPNADP+ oxidoreductase | 7-methyl-3-oxo-octanoyl-ACP + H+ + NADPH <-> 7-methyl-3-hydroxy-octanoyl-ACP + NADP+ | cytosol | 1.1.1.100 | ERR1022375.contigs.RAST.CDS.1393 or ERR1022375.contigs.RAST.CDS.1446 or ERR1022375.contigs.RAST.CDS.1988 | -
7-methyl-3-hydroxy-octanoyl-ACP hydro-lyase | 7-methyl-3-hydroxy-octanoyl-ACP -> 7-methyl-trans-oct-2-enoyl-ACP + H2O | cytosol | 4.2.1.59 | - | -
7mtoct2eACP[c][e]:nad[c]P+ oxidoreductase (A-specific) | 7-methyl-trans-oct-2-enoyl-ACP + H+ + NADPH -> 7-methyl-octanoyl-ACP + NADP+ | cytosol | 1.3.1.10 | - | -
7-methyl-octanoyl-ACPmalonyl-[acyl-carrier-protein] C-acyltransferase (decarboxylating) | 7-methyl-octanoyl-ACP + H+ + Malonyl-[acyl-carrier protein] -> 9-methyl-3-oxo-decanoyl-ACP + acyl carrier protein + CO2 | cytosol | 2.3.1.41 | ERR1022375.contigs.RAST.CDS.1445 and ERR1022375.contigs.RAST.CDS.1450 | -
9-methyl-3-oxo-decanoyl-ACPNADP+ oxidoreductase | 9-methyl-3-oxo-decanoyl-ACP + H+ + NADPH <-> 9-methyl-3-hydroxy-decanoyl-ACP + NADP+ | cytosol | 1.1.1.100 | ERR1022375.contigs.RAST.CDS.1446 or ERR1022375.contigs.RAST.CDS.1393 or ERR1022375.contigs.RAST.CDS.1988 | -
9-methyl-3-hydroxy-decanoyl-ACP hydro-lyase | 9-methyl-3-hydroxy-decanoyl-ACP -> 9-methyl-trans-dec-2-enoyl-ACP + H2O | cytosol | 4.2.1.59 | - | -
9-methyl-trans-dec-2-enoyl-ACPNAD+ oxidoreductase (A-specific) | 9-methyl-trans-dec-2-enoyl-ACP + H+ + NADH -> 9-methyl-decanoyl-ACP + NAD+ | cytosol | 1.3.1.9 | - | -
9-methyl-decanoyl-ACPmalonyl-[acyl-carrier-protein] C-acyltransferase (decarboxylating) | 9-methyl-decanoyl-ACP + H+ + Malonyl-[acyl-carrier protein] -> 11-methyl-3-oxo-dodecanoyl-ACP + acyl carrier protein + CO2 | cytosol | 2.3.1.41 | ERR1022375.contigs.RAST.CDS.1450 and ERR1022375.contigs.RAST.CDS.1445 | -
11-methyl-3-oxo-dodecanoyl-ACPNADP+ oxidoreductase | 11-methyl-3-oxo-dodecanoyl-ACP + H+ + NADPH <-> 11-methyl-3-hydroxy-dodecanoyl-ACP + NADP+ | cytosol | 1.1.1.100 | ERR1022375.contigs.RAST.CDS.1988 or ERR1022375.contigs.RAST.CDS.1393 or ERR1022375.contigs.RAST.CDS.1446 | -
11-methyl-3-hydroxy-dodecanoyl-ACP hydro-lyase | 11-methyl-3-hydroxy-dodecanoyl-ACP -> 11-methyl-trans-dodec-2-enoyl-ACP + H2O | cytosol | 4.2.1.59 | - | -
11-methyl-trans-dodec-2-enoyl-ACPNAD+ oxidoreductase (A-specific) | 11-methyl-trans-dodec-2-enoyl-ACP + H+ + NADH -> 11-methyl-dodecanoyl-ACP + NAD+ | cytosol | 1.3.1.9 | - | -
11-methyl-dodecanoyl-ACPmalonyl-[acyl-carrier-protein] C-acyltransferase (decarboxylating) | 11-methyl-dodecanoyl-ACP + H+ + Malonyl-[acyl-carrier protein] -> 13-methyl-3-oxo-tetra-decanoyl-ACP + acyl carrier protein + CO2 | cytosol | 2.3.1.41 | ERR1022375.contigs.RAST.CDS.1445 and ERR1022375.contigs.RAST.CDS.1450 | -
13-methyl-3-oxo-tetra-decanoyl-ACPNADP+ oxidoreductase | 13-methyl-3-oxo-tetra-decanoyl-ACP + H+ + NADPH <-> 13-methyl-3-hydroxy-tetra-decanoyl-ACP + NADP+ | cytosol | 1.1.1.100 | ERR1022375.contigs.RAST.CDS.1988 or ERR1022375.contigs.RAST.CDS.1393 or ERR1022375.contigs.RAST.CDS.1446 | -
13-methyl-3-hydroxy-tetra-decanoyl-ACP hydro-lyase | 13-methyl-3-hydroxy-tetra-decanoyl-ACP -> 13-methyl-trans-tetra-dec-2-enoyl-ACP + H2O | cytosol | 4.2.1.59 | - | -
13-methyl-trans-tetra-dec-2-enoyl-ACPNAD+ oxidoreductase (A-specific) | 13-methyl-trans-tetra-dec-2-enoyl-ACP + H+ + NADH -> 13-methyl-tetra-decanoyl-ACP + NAD+ | cytosol | 1.3.1.9 | - | -
13-methyl-tetra-decanoyl-ACPmalonyl-[acyl-carrier-protein] C-acyltransferase (decarboxylating) | 13-methyl-tetra-decanoyl-ACP + H+ + Malonyl-[acyl-carrier protein] -> 15-methyl-3-oxo-hexa-decanoyl-ACP + acyl carrier protein + CO2 | cytosol | 2.3.1.41 | ERR1022375.contigs.RAST.CDS.1450 and ERR1022375.contigs.RAST.CDS.1445 | -
15-methyl-3-oxo-hexa-decanoyl-ACPNADP+ oxidoreductase | 15-methyl-3-oxo-hexa-decanoyl-ACP + H+ + NADPH <-> 15-methyl-3-hydroxy-hexa-decanoyl-ACP + NADP+ | cytosol | 1.1.1.100 | ERR1022375.contigs.RAST.CDS.1446 or ERR1022375.contigs.RAST.CDS.1393 or ERR1022375.contigs.RAST.CDS.1988 | -
15-methyl-3-hydroxy-hexa-decanoyl-ACP hydro-lyase | 15-methyl-3-hydroxy-hexa-decanoyl-ACP -> 15-methyl-trans-hexa-dec-2-enoyl-ACP + H2O | cytosol | 4.2.1.59 | - | -
15mtpalm2eACP[c][e]:nad[c]P+ oxidoreductase (A-specific) | 15-methyl-trans-hexa-dec-2-enoyl-ACP + H+ + NADPH -> 15-methyl-hexa-decanoyl-ACP + NADP+ | cytosol | 1.3.1.10 | - | -
4-methyl-3-oxo-hexanoyl-ACPmalonyl-[acyl-carrier-protein] C-acyltransferase (decarboxylating) | 2-methylbutanoyl-ACP,2-methylbutyryl-ACP + H+ + Malonyl-[acyl-carrier protein] -> 4-methyl-3-oxo-hexanoyl-ACP + acyl carrier protein + CO2 | cytosol | 2.3.1.41 | ERR1022375.contigs.RAST.CDS.1450 and ERR1022375.contigs.RAST.CDS.1445 | -
4-methyl-3-oxo-hexanoyl-ACPNADP+ oxidoreductase | 4-methyl-3-oxo-hexanoyl-ACP + H+ + NADPH <-> 4-methyl-3-hydroxy-hexanoyl-ACP + NADP+ | cytosol | 1.1.1.100 | ERR1022375.contigs.RAST.CDS.1988 or ERR1022375.contigs.RAST.CDS.1446 or ERR1022375.contigs.RAST.CDS.1393 | -
4-methyl-3-hydroxy-hexanoyl-ACP hydro-lyase | 4-methyl-3-hydroxy-hexanoyl-ACP -> 4-methyl-trans-hex-2-enoyl-ACP + H2O | cytosol | 4.2.1.59 | - | -
4mthex2eACP[c][e]:nad[c]P+ oxidoreductase (A-specific) | 4-methyl-trans-hex-2-enoyl-ACP + H+ + NADPH -> 4-methyl-hexanoyl-ACP + NADP+ | cytosol | 1.3.1.10 | - | -
4-methyl-hexanoyl-ACPmalonyl-[acyl-carrier-protein] C-acyltransferase (decarboxylating) | 4-methyl-hexanoyl-ACP + H+ + Malonyl-[acyl-carrier protein] -> 6-methyl-3-oxo-octanoyl-ACP + acyl carrier protein + CO2 | cytosol | 2.3.1.41 | ERR1022375.contigs.RAST.CDS.1445 and ERR1022375.contigs.RAST.CDS.1450 | -
6-methyl-3-oxo-octanoyl-ACPNADP+ oxidoreductase | 6-methyl-3-oxo-octanoyl-ACP + H+ + NADPH <-> 6-methyl-3-hydroxy-octanoyl-ACP + NADP+ | cytosol | 1.1.1.100 | ERR1022375.contigs.RAST.CDS.1446 or ERR1022375.contigs.RAST.CDS.1393 or ERR1022375.contigs.RAST.CDS.1988 | -
6-methyl-3-hydroxy-octanoyl-ACP hydro-lyase | 6-methyl-3-hydroxy-octanoyl-ACP -> 6-methyl-trans-oct-2-enoyl-ACP + H2O | cytosol | 4.2.1.59 | - | -
6-methyl-trans-oct-2-enoyl-ACPNAD+ oxidoreductase (A-specific) | 6-methyl-trans-oct-2-enoyl-ACP + H+ + NADH -> 6-methyl-octanoyl-ACP + NAD+ | cytosol | 1.3.1.9 | - | -
6-methyl-octanoyl-ACPmalonyl-[acyl-carrier-protein] C-acyltransferase (decarboxylating) | 6-methyl-octanoyl-ACP + H+ + Malonyl-[acyl-carrier protein] -> 8-methyl-3-oxo-decanoyl-ACP + acyl carrier protein + CO2 | cytosol | 2.3.1.41 | ERR1022375.contigs.RAST.CDS.1450 and ERR1022375.contigs.RAST.CDS.1445 | -
8-methyl-3-oxo-decanoyl-ACPNADP+ oxidoreductase | 8-methyl-3-oxo-decanoyl-ACP + H+ + NADPH <-> 8-methyl-3-hydroxy-decanoyl-ACP + NADP+ | cytosol | 1.1.1.100 | ERR1022375.contigs.RAST.CDS.1988 or ERR1022375.contigs.RAST.CDS.1446 or ERR1022375.contigs.RAST.CDS.1393 | -
8-methyl-3-hydroxy-decanoyl-ACP hydro-lyase | 8-methyl-3-hydroxy-decanoyl-ACP -> 8-methyl-trans-dec-2-enoyl-ACP + H2O | cytosol | 4.2.1.59 | - | -
8-methyl-trans-dec-2-enoyl-ACPNAD+ oxidoreductase (A-specific) | 8-methyl-trans-dec-2-enoyl-ACP + H+ + NADH -> 8-methyl-decanoyl-ACP + NAD+ | cytosol | 1.3.1.9 | - | -
8-methyl-decanoyl-ACPmalonyl-[acyl-carrier-protein] C-acyltransferase (decarboxylating) | 8-methyl-decanoyl-ACP + H+ + Malonyl-[acyl-carrier protein] -> 10-methyl-3-oxo-dodecanoyl-ACP + acyl carrier protein + CO2 | cytosol | 2.3.1.41 | ERR1022375.contigs.RAST.CDS.1450 and ERR1022375.contigs.RAST.CDS.1445 | -
10-methyl-3-oxo-dodecanoyl-ACPNADP+ oxidoreductase | 10-methyl-3-oxo-dodecanoyl-ACP + H+ + NADPH <-> 10-methyl-3-hydroxy-dodecanoyl-ACP + NADP+ | cytosol | 1.1.1.100 | ERR1022375.contigs.RAST.CDS.1988 or ERR1022375.contigs.RAST.CDS.1446 or ERR1022375.contigs.RAST.CDS.1393 | -
10-methyl-3-hydroxy-dodecanoyl-ACP hydro-lyase | 10-methyl-3-hydroxy-dodecanoyl-ACP -> 10-methyl-trans-dodec-2-enoyl-ACP + H2O | cytosol | 4.2.1.59 | - | -
10mtddec2eACP[c][e]:nad[c]P+ oxidoreductase (A-specific) | 10-methyl-trans-dodec-2-enoyl-ACP + H+ + NADPH -> 10-methyl-dodecanoyl-ACP + NADP+ | cytosol | 1.3.1.10 | - | -
10-methyl-dodecanoyl-ACPmalonyl-[acyl-carrier-protein] C-acyltransferase (decarboxylating) | 10-methyl-dodecanoyl-ACP + H+ + Malonyl-[acyl-carrier protein] -> 12-methyl-3-oxo-tetra-decanoyl-ACP + acyl carrier protein + CO2 | cytosol | 2.3.1.41 | ERR1022375.contigs.RAST.CDS.1445 and ERR1022375.contigs.RAST.CDS.1450 | -
12-methyl-3-oxo-tetra-decanoyl-ACPNADP+ oxidoreductase | 12-methyl-3-oxo-tetra-decanoyl-ACP + H+ + NADPH <-> 12-methyl-3-hydroxy-tetra-decanoyl-ACP + NADP+ | cytosol | 1.1.1.100 | ERR1022375.contigs.RAST.CDS.1988 or ERR1022375.contigs.RAST.CDS.1393 or ERR1022375.contigs.RAST.CDS.1446 | -
12-methyl-3-hydroxy-tetra-decanoyl-ACP hydro-lyase | 12-methyl-3-hydroxy-tetra-decanoyl-ACP -> 12-methyl-trans-tetra-dec-2-enoyl-ACP + H2O | cytosol | 4.2.1.59 | - | -
12-methyl-trans-tetra-dec-2-enoyl-ACPNAD+ oxidoreductase (A-specific) | 12-methyl-trans-tetra-dec-2-enoyl-ACP + H+ + NADH -> 12-methyl-tetra-decanoyl-ACP + NAD+ | cytosol | 1.3.1.9 | - | -
12-methyl-tetra-decanoyl-ACPmalonyl-[acyl-carrier-protein] C-acyltransferase (decarboxylating) | 12-methyl-tetra-decanoyl-ACP + H+ + Malonyl-[acyl-carrier protein] -> 14-methyl-3-oxo-hexa-decanoyl-ACP + acyl carrier protein + CO2 | cytosol | 2.3.1.41 | ERR1022375.contigs.RAST.CDS.1445 and ERR1022375.contigs.RAST.CDS.1450 | -
14-methyl-3-oxo-hexa-decanoyl-ACPNADP+ oxidoreductase | 14-methyl-3-oxo-hexa-decanoyl-ACP + H+ + NADPH <-> 14-methyl-3-hydroxy-hexa-decanoyl-ACP + NADP+ | cytosol | 1.1.1.100 | ERR1022375.contigs.RAST.CDS.1988 or ERR1022375.contigs.RAST.CDS.1393 or ERR1022375.contigs.RAST.CDS.1446 | -
14-methyl-3-hydroxy-hexa-decanoyl-ACP hydro-lyase | 14-methyl-3-hydroxy-hexa-decanoyl-ACP -> 14-methyl-trans-hexa-dec-2-enoyl-ACP + H2O | cytosol | 4.2.1.59 | - | -
14mtpalm2eACP[c][e]:nad[c]P+ oxidoreductase (A-specific) | 14-methyl-trans-hexa-dec-2-enoyl-ACP + H+ + NADPH -> 14-methyl-hexa-decanoyl-ACP + NADP+ | cytosol | 1.3.1.10 | - | -
4-methyl-pentanoyl-ACPmalonyl-[acyl-carrier-protein] C-acyltransferase (decarboxylating) | 4-methyl-pentanoyl-ACP + H+ + Malonyl-[acyl-carrier protein] -> 6-methyl-3-oxo-heptanoyl-ACP + acyl carrier protein + CO2 | cytosol | 2.3.1.41 | ERR1022375.contigs.RAST.CDS.1445 and ERR1022375.contigs.RAST.CDS.1450 | -
6-methyl-3-oxo-heptanoyl-ACPNADP+ oxidoreductase | 6-methyl-3-oxo-heptanoyl-ACP + H+ + NADPH <-> 6-methyl-3-hydroxy-heptanoyl-ACP + NADP+ | cytosol | 1.1.1.100 | ERR1022375.contigs.RAST.CDS.1446 or ERR1022375.contigs.RAST.CDS.1393 or ERR1022375.contigs.RAST.CDS.1988 | -
3-oxoacyl-[acyl-carrier-protein] synthase (n-C6:0) | Butyryl-ACP (n-C4:0ACP) + H+ + Malonyl-[acyl-carrier protein] -> 3-Oxohexanoyl-[acyl-carrier protein] + acyl carrier protein + CO2 | cytosol | 2.3.1.41 | ERR1022375.contigs.RAST.CDS.1450 and ERR1022375.contigs.RAST.CDS.1445 | -
3-oxoacyl-[acyl-carrier-protein] reductase (n-C6:0) | 3-Oxohexanoyl-[acyl-carrier protein] + H+ + NADPH <-> (R)-3-Hydroxyhexanoyl-[acyl-carrier protein] + NADP+ | cytosol | 1.1.1.100 | ERR1022375.contigs.RAST.CDS.1988 or ERR1022375.contigs.RAST.CDS.1446 or ERR1022375.contigs.RAST.CDS.1393 | -
6-methyl-heptanoyl-ACPmalonyl-[acyl-carrier-protein] C-acyltransferase (decarboxylating) | 6-methyl-heptanoyl-ACP + H+ + Malonyl-[acyl-carrier protein] -> 8-methyl-3-oxo-nonanoyl-ACP + acyl carrier protein + CO2 | cytosol | 2.3.1.41 | ERR1022375.contigs.RAST.CDS.1450 and ERR1022375.contigs.RAST.CDS.1445 | -
8-methyl-3-oxo-nonanoyl-ACPNADP+ oxidoreductase | 8-methyl-3-oxo-nonanoyl-ACP + H+ + NADPH <-> 8-methyl-3-hydroxy-nonanoyl-ACP + NADP+ | cytosol | 1.1.1.100 | ERR1022375.contigs.RAST.CDS.1393 or ERR1022375.contigs.RAST.CDS.1446 or ERR1022375.contigs.RAST.CDS.1988 | -
3-oxoacyl-[acyl-carrier-protein] synthase (n-C8:0) | H+ + Hexanoyl-ACP (n-C6:0ACP) + Malonyl-[acyl-carrier protein] -> 3-Oxooctanoyl-[acyl-carrier protein] + acyl carrier protein + CO2 | cytosol | 2.3.1.41 | ERR1022375.contigs.RAST.CDS.1450 and ERR1022375.contigs.RAST.CDS.1445 | -
3-oxoacyl-[acyl-carrier-protein] reductase (n-C8:0) | 3-Oxooctanoyl-[acyl-carrier protein] + H+ + NADPH <-> (R)-3-Hydroxyoctanoyl-[acyl-carrier protein] + NADP+ | cytosol | 1.1.1.100 | ERR1022375.contigs.RAST.CDS.1446 or ERR1022375.contigs.RAST.CDS.1393 or ERR1022375.contigs.RAST.CDS.1988 | -
8-methyl-nonanoyl-ACPmalonyl-[acyl-carrier-protein] C-acyltransferase (decarboxylating) | 8-methyl-nonanoyl-ACP + H+ + Malonyl-[acyl-carrier protein] -> 10-methyl-3-oxo-undecanoyl-ACP + acyl carrier protein + CO2 | cytosol | 2.3.1.41 | ERR1022375.contigs.RAST.CDS.1450 and ERR1022375.contigs.RAST.CDS.1445 | -
10-methyl-3-oxo-undecanoyl-ACPNADP+ oxidoreductase | 10-methyl-3-oxo-undecanoyl-ACP + H+ + NADPH <-> 10-methyl-3-hydroxy-undecanoyl-ACP + NADP+ | cytosol | 1.1.1.100 | ERR1022375.contigs.RAST.CDS.1988 or ERR1022375.contigs.RAST.CDS.1446 or ERR1022375.contigs.RAST.CDS.1393 | -
beta-ketoacyl-ACP synthase | Acetyl-ACP + H+ + Malonyl-[acyl-carrier protein] -> acyl carrier protein + Acetoacetyl-ACP + CO2 | cytosol | 2.3.1.41 | ERR1022375.contigs.RAST.CDS.1450 and ERR1022375.contigs.RAST.CDS.1445 | -
3-oxoacyl-[acyl-carrier-protein] reductase (n-C4:0) | Acetoacetyl-ACP + H+ + NADPH <-> (3R)-3-Hydroxyacyl-[acyl-carrier protein] + NADP+ | cytosol | 1.1.1.100 | ERR1022375.contigs.RAST.CDS.1446 or ERR1022375.contigs.RAST.CDS.1393 or ERR1022375.contigs.RAST.CDS.1988 | -
Fatty acid biosynthesis (n-C18:0) | Acetoacetyl-ACP + 23 H+ + 7 Malonyl-[acyl-carrier protein] + 16 NADPH -> 7 acyl carrier protein + 7 CO2 + 8 H2O + 16 NADP+ + Octadecanoyl-ACP (n-C18:0ACP) | cytosol | - | - | -

Genes: ERR1022375.contigs.RAST.CDS.1393, ERR1022375.contigs.RAST.CDS.1446, ERR1022375.contigs.RAST.CDS.1988, ERR1022375.contigs.RAST.CDS.1445, ERR1022375.contigs.RAST.CDS.1450

Subsystem: Fatty acid synthesis